Drug metabolism - cytochrome P450 in Ligilactobacillus agilis
Subsystem of Lactobacillus agilis strain La3 (Tjmoutinho/Lactobacillus), a genome-scale metabolic model of Ligilactobacillus agilis. It holds 3 reactions and 2 genes.
The model file names no subsystems; reactions are grouped by the subsystem or pathway that their identifiers have in BiGG, VMH, KEGG or MetaCyc, so a group may be only a fragment of its pathway.

1. 4-hydroxy-5-phenyltetrahydro-1,3-oxazin-2-one:NAD+ oxidoreductase, EC 1.1.1.1
   NAD + 4-Hydroxy-5-phenyltetrahydro-1,3-oxazin-2-one <-> NADH + H+ + 5-Phenyl-1,3-oxazinane-2,4-dione  (cytosol)
   Genes: 1601_._9_._peg_._149 or 1601_._9_._peg_._1909

2. alcophosphamide:NAD+ oxidoreductase, EC 1.1.1.1
   NADH + H+ + Aldophosphamide <-> NAD + Alcophosphamide  (cytosol)
   Genes: 1601_._9_._peg_._149 or 1601_._9_._peg_._1909

3. 2-phenyl-1,3-propanediol monocarbamate:NAD+ oxidoreductase, EC 1.1.1.1
   NAD + 2-Phenyl-1,3-propanediol monocarbamate <-> NADH + H+ + 3-Carbamoyl-2-phenylpropionaldehyde  (cytosol)
   Genes: 1601_._9_._peg_._149 or 1601_._9_._peg_._1909